L-lysine biosynthesis II in Flavonifractor plautii
Subsystem of YL31 (AGStecher/OMM12-Resource), a genome-scale metabolic model of Flavonifractor plautii. It holds 6 reactions and 5 genes.

reaction | equation | compartment | EC | gene rule | PMID
meso-2,6-diaminoheptanedioate carboxy-lyase (L-lysine-forming) | H+ + meso-2,6-Diaminopimelate => CO2 + L-Lysine | cytosol | 4.1.1.20 | QQR04734_1 | -
ATP:L-aspartate 4-phosphotransferase | ATP + L-Aspartate <=> ADP + 4-Phospho-L-aspartate | cytosol | 2.7.2.4 | QQR06178_1 | -
L-Aspartate-4-semialdehyde:NADP+ oxidoreductase (phosphorylating) | Phosphate + NADP + L-Aspartate4-semialdehyde <=> H+ + NADPH + 4-Phospho-L-aspartate | cytosol | 1.2.1.11 | QQR05833_1 | -
L-Aspartate-4-semialdehyde hydro-lyase (adding pyruvate and cyclizing) | Pyruvate + L-Aspartate4-semialdehyde => H2O + H+ + (2S,4S)-4-Hydroxy-2,3,4,5-tetrahydrodipicolinate | cytosol | 4.3.3.7, 4.2.1.52 | QQR05832_1 | -
2,3,4,5-Tetrahydrodipicolinate:NAD+ oxidoreductase | H+ + NADH + (2S,4S)-4-Hydroxy-2,3,4,5-tetrahydrodipicolinate => H2O + NAD + tetrahydrodipicolinate | cytosol | 1.17.1.8, 1.3.1.26 | QQR05831_1 | -
2,3,4,5-Tetrahydrodipicolinate:NADP+ oxidoreductase | H+ + NADPH + (2S,4S)-4-Hydroxy-2,3,4,5-tetrahydrodipicolinate => H2O + NADP + tetrahydrodipicolinate | cytosol | 1.17.1.8, 1.3.1.26 | QQR05831_1 | -

Genes: QQR04734_1, QQR06178_1, QQR05833_1, QQR05832_1, QQR05831_1